One subsystem of B_producta (DriesClose/Validation-PaRMMoSaHN), a genome-scale metabolic model of an organism or community that the file does not name: 41 reactions and 5 genes.

- CoA + 3-Oxoadipyl-CoA → Acetyl-CoA + Succinyl-CoA in the cytosol. Succinyl-CoA:acetyl-CoA C-acyltransferase (EC 2.3.1.9, 2.3.1.16), encoded by OCPOBL_18985.
- Acetyl-CoA + Propionyl-CoA ⇌ CoA + 2-Methylacetoacetyl-CoA in the cytosol. acetyl-CoA:propanoyl-CoA 2-C-acetyltransferase (EC 2.3.1.9, 2.3.1.16), encoded by OCPOBL_18985.
- Acetyl-CoA + Butyryl-CoA ⇌ CoA + 3-Oxohexanoyl-CoA in the cytosol. butanoyl-CoA:acetyl-CoA C-butanoyltransferase (EC 2.3.1.9, 2.3.1.16), encoded by OCPOBL_18985.
- NAD + (S)-Hydroxyhexanoyl-CoA ⇌ H+ + NADH + 3-Oxohexanoyl-CoA in the cytosol. (S)-Hydroxyhexanoyl-CoA:NAD+ oxidoreductase (EC 1.1.1.35), encoded by OCPOBL_18975.
- Acetyl-CoA + Octanoyl-CoA ⇌ CoA + 3-Oxodecanoyl-CoA in the cytosol. Octanoyl-CoA:acetyl-CoA C-acyltransferase (EC 2.3.1.9, 2.3.1.16), encoded by OCPOBL_18985.
- NAD + (S)-Hydroxydecanoyl-CoA ⇌ H+ + NADH + 3-Oxodecanoyl-CoA in the cytosol. (S)-Hydroxydecanoyl-CoA:NAD+ oxidoreductase (EC 1.1.1.35), encoded by OCPOBL_18975.
- Acetyl-CoA + Myristoyl-CoA ⇌ CoA + 3-Oxopalmitoyl-CoA in the cytosol. myristoyl-CoA:acetylCoA C-myristoyltransferase (EC 2.3.1.9, 2.3.1.16), encoded by OCPOBL_18985.
- NAD + (S)-3-Hydroxyhexadecanoyl-CoA ⇌ H+ + NADH + 3-Oxopalmitoyl-CoA in the cytosol. (S)-3-Hydroxyhexadecanoyl-CoA:NAD+ oxidoreductase (EC 1.1.1.35), encoded by OCPOBL_18975.
- Acetyl-CoA + Decanoyl-CoA ⇌ CoA + 3-Oxododecanoyl-CoA in the cytosol. Decanoyl-CoA:acetyl-CoA C-acyltransferase (EC 2.3.1.9, 2.3.1.16), encoded by OCPOBL_18985.
- NAD + (S)-3-Hydroxydodecanoyl-CoA ⇌ H+ + NADH + 3-Oxododecanoyl-CoA in the cytosol. (S)-3-Hydroxydodecanoyl-CoA:NAD+ oxidoreductase (EC 1.1.1.35), encoded by OCPOBL_18975.
- Acetyl-CoA + Hexanoyl-CoA ⇌ CoA + 3-Oxooctanoyl-CoA in the cytosol. Hexanoyl-CoA:acetyl-CoA C-acyltransferase (EC 2.3.1.9, 2.3.1.16), encoded by OCPOBL_18985.
- NAD + (S)-Hydroxyoctanoyl-CoA ⇌ H+ + NADH + 3-Oxooctanoyl-CoA in the cytosol. (S)-Hydroxyoctanoyl-CoA:NAD+ oxidoreductase (EC 1.1.1.35), encoded by OCPOBL_18975.
- CoA + Benzoyl acetyl-CoA ⇌ H+ + Acetyl-CoA + Benzoyl-CoA in the cytosol. rxn03796 (EC 2.3.1.9, 2.3.1.16), encoded by OCPOBL_18985.
- Acetyl-CoA + Acyl-CoA ⇌ CoA + 3-Oxoacyl-CoA in the cytosol. Acyl-CoA:acetyl-CoA C-acyltransferase (EC 2.3.1.9, 2.3.1.16), encoded by OCPOBL_18985.
- NAD + (S)-3-Hydroxyacyl-CoA ⇌ H+ + NADH + 3-Oxoacyl-CoA in the cytosol. (3S)-3-Hydroxyacyl-CoA:NAD+ oxidoreductase (EC 1.1.1.35), encoded by OCPOBL_18975.
- Acetyl-CoA + Lauroyl-CoA ⇌ CoA + 3-Oxotetradecanoyl-CoA in the cytosol. Lauroyl-CoA:acetyl-CoA C-acyltransferase (EC 2.3.1.9, 2.3.1.16), encoded by OCPOBL_18985.
- H+ + NADH + 3-Oxotetradecanoyl-CoA → NAD + (S)-3-Hydroxytetradecanoyl-CoA in the cytosol. (S)-3-Hydroxytetradecanoyl-CoA:NAD+ oxidoreductase (EC 1.1.1.35), encoded by OCPOBL_18975.
- Acetyl-CoA + OPC6-CoA ⇌ CoA + 3-Oxo-OPC8-CoA in the cytosol. rxn07681 (EC 2.3.1.9, 2.3.1.16), encoded by OCPOBL_18985.
- NAD + 3-Hydroxy-OPC8-CoA ⇌ H+ + NADH + 3-Oxo-OPC8-CoA in the cytosol. rxn07680 (EC 1.1.1.35), encoded by OCPOBL_18975.
- Acetyl-CoA + OPC4-CoA ⇌ CoA + 3-Oxo-OPC6-CoA in the cytosol. rxn07685 (EC 2.3.1.9, 2.3.1.16), encoded by OCPOBL_18985.
- NAD + 3-Hydroxy-OPC6-CoA ⇌ H+ + NADH + 3-Oxo-OPC6-CoA in the cytosol. rxn07684 (EC 1.1.1.35), encoded by OCPOBL_18975.
- Acetyl-CoA + (+)-7-Isojasmonic acid CoA ⇌ CoA + 3-Oxo-OPC4-CoA in the cytosol. rxn07689 (EC 2.3.1.9, 2.3.1.16), encoded by OCPOBL_18985.
- NAD + 3-Hydroxy-OPC4-CoA ⇌ H+ + NADH + 3-Oxo-OPC4-CoA in the cytosol. rxn07688 (EC 1.1.1.35), encoded by OCPOBL_18975.
- Acetyl-CoA + (4Z,7Z,10Z,13Z,16Z,19Z)-Docosahexaenoyl-CoA ⇌ CoA + (6Z,9Z,12Z,15Z,18Z,21Z)-3-Oxotetracosahexa-6,9,12,15,18,21-enoyl-CoA in the cytosol. rxn07727 (EC 2.3.1.9, 2.3.1.16), encoded by OCPOBL_18985.
- Acetyl-CoA + (4Z,7Z,10Z,13Z,16Z)-Docosapentaenoyl-CoA ⇌ CoA + (6Z,9Z,12Z,15Z,18Z)-3-Oxotetracosapenta-6,9,12,15,18-enoyl-CoA in the cytosol. rxn07743 (EC 2.3.1.9, 2.3.1.16), encoded by OCPOBL_18985.
- CoA + 7-Methyl-3-oxo-6-octenoyl-CoA ⇌ Acetyl-CoA + 5-Methylhex-4-enoyl-CoA in the cytosol. 7-methyl-3-oxo-6-octenoyl-CoA:acetyl-CoA C-acyltransferase (EC 2.3.1.9, 2.3.1.16), encoded by OCPOBL_18985.
- CoA + 5-Methyl-3-oxo-4-hexenoyl-CoA ⇌ H+ + Acetyl-CoA + Dimethylacryloyl-CoA in the cytosol. 3-methylcrotonyl-CoA:acetyl-CoA C-acyltransferase (EC 2.3.1.9, 2.3.1.16), encoded by OCPOBL_18985.
- NAD + (S)-3-Hydroxybutyryl-CoA ⇌ H+ + NADH + Acetoacetyl-CoA in the cytosol. (S)-3-Hydroxybutanoyl-CoA:NAD+ oxidoreductase (EC 1.1.1.35), encoded by OCPOBL_18975.
- NAD + 3alpha,7alpha,24-Trihydroxy-5beta-cholestanoyl-CoA ⇌ H+ + NADH + 3alpha,7alpha-Dihydroxy-5beta-24-oxocholestanoyl-CoA in the cytosol. 3alpha,7alpha,24-trihydroxy-5beta-cholestanoyl-CoA:NAD+ oxidoreductase (EC 1.1.1.35), encoded by OCPOBL_18975.
- CoA + 3alpha,7alpha-Dihydroxy-5beta-24-oxocholestanoyl-CoA → Propionyl-CoA + Chenodeoxyglycocholoyl-CoA in the cytosol. acetyl-CoA C-acyltransferase, putative / 3-ketoacyl-CoA thiolase, putative (EC 2.3.1.9, 2.3.1.16), encoded by OCPOBL_18985.
- Propionyl-CoA + Choloyl-CoA ⇌ CoA + 3alpha,7alpha,12alpha-Trihydroxy-5beta-24-oxocholestanoyl-CoA in the cytosol. 3alpha,7alpha,12alpha-trihydroxy-5beta-cholanoyl-CoA:propanoyl-CoA C-acyltransferase (EC 2.3.1.176, 2.3.1.154), encoded by OCPOBL_18830.
- NAD + 3alpha,7alpha,12alpha,24-Tetrahydroxy-5beta-cholestanoyl-CoA ⇌ H+ + NADH + 3alpha,7alpha,12alpha-Trihydroxy-5beta-24-oxocholestanoyl-CoA in the cytosol. 3alpha,7alpha,12alpha,24-tetrahydroxy-5beta-cholestanoyl-CoA:NAD+ oxidoreductase (EC 1.1.1.35), encoded by OCPOBL_18975.
- NAD + (24R,25R)-3alpha,7alpha,12alpha,24-Tetrahydroxy-5beta-cholestan-26- oyl-CoA ⇌ H+ + NADH + 3alpha,7alpha,12alpha-Trihydroxy-5beta-24-oxocholestanoyl-CoA in the cytosol. 3alpha,7alpha,12alpha,24-tetrahydroxy-5beta-cholestanoyl-CoA:NAD+ oxidoreductase (EC 1.1.1.35), encoded by OCPOBL_18975.
- Propionyl-CoA + 4,8,12-Trimethyltridecanoyl-CoA ⇌ CoA + 3-Oxopristanoyl-CoA in the cytosol. 4,8,12-Trimethyltridecanoyl-CoA:propanoyl-CoA C2-4,8,12-trimethyltridecanoyltransferase (EC 2.3.1.176, 2.3.1.154), encoded by OCPOBL_18830.
- Propionyl-CoA + Chenodeoxycholoyl-CoA ⇌ CoA + 3alpha,7alpha-Dihydroxy-5beta-24-oxocholestanoyl-CoA in the cytosol. Propanoyl-CoA:acetyl-CoA C-acyltransferase (EC 2.3.1.176, 2.3.1.154), encoded by OCPOBL_18830.
- NAD + (Hydroxymethylphenyl)succinyl-CoA ⇌ H+ + NADH + Benzoylsuccinyl-CoA in the cytosol. (3S)-3-Hydroxyacyl-CoA:NAD+ oxidoreductase (EC 1.1.1.35), encoded by OCPOBL_18975.
- H+ + NADH + 3-Oxoadipyl-CoA → NAD + (3S)-3-Hydroxyadipyl-CoA in the cytosol. (S)-3-hydroxyacyl-CoA:NAD+ oxidoreductase (EC 1.1.1.35), encoded by OCPOBL_18975.
- NAD + 3-Hydroxy-5-methylhex-4-enoyl-CoA ⇌ H+ + NADH + 5-Methyl-3-oxo-4-hexenoyl-CoA in the cytosol. 3-hydroxy-5-methylhex-4-enoyl-CoA:NAD+ oxidoreductase (EC 1.1.1.35), encoded by OCPOBL_18975.
- NAD + (S)-3-Hydroxyoctadecanoyl-CoA → H+ + NADH + 3-Oxostearoyl-CoA in the cytosol. 3-hydroxyacyl-CoA dehydrogenase (3-oxooctadecanoyl-CoA) (EC 1.1.1.35), encoded by OCPOBL_18975.
- CoA + 3-Oxostearoyl-CoA → H+ + Acetyl-CoA + Palmitoyl-CoA in the cytosol. 3-ketoacyl-CoA thiolase (EC 2.3.1.9, 2.3.1.16), encoded by OCPOBL_18985.
- NAD + (2R)-3-hydroxy-2-methylpropanoate ⇌ H+ + NADH + (2S)-2-methyl-3-oxopropanoate in the cytosol. 3-Hydroxy-2-methylpropanoate:NAD+ oxidoreductase (EC 1.1.1.35), encoded by OCPOBL_06065 or OCPOBL_13295 or OCPOBL_18975.

Genes: OCPOBL_18985, OCPOBL_18975, OCPOBL_18830, OCPOBL_06065, OCPOBL_13295

Subsystem: cholesterol degradation to androstenedione II (cholesterol dehydrogenase)